One subsystem of Listeria_monocytogenes_serotype_7_SLCC_2482 (opencobra/cobratoolbox), a genome-scale metabolic model of Listeria monocytogenes serotype 7: 11 reactions and 19 genes.

1. UDP-N-acetylglucosamine diphosphorylase, EC 2.7.7.23
   proton + UTP + N-Acetyl-D-glucosamine 1-phosphate → Diphosphate + UDP-N-acetyl-alpha-D-glucosamine(2-)  (cytosol)
   Genes: 863767.5.peg.200

2. UDP-N-acetylglucosamine 2-epimerase, EC 5.1.3.14
   UDP-N-acetyl-alpha-D-glucosamine(2-) ⇌ UDP-N-acetyl-D-mannosamine  (cytosol)
   Genes: 863767.5.peg.2548

3. beta-1,4-N-acetylmannosaminyltransferase
   Undecaprenyl diphospho N-acetyl-glucosamine + UDP-N-acetyl-D-mannosamine ⇌ proton + UDP + N-Acetyl-beta-D-mannosaminyl-1,4-N-acetyl-D- glucosaminyldiphosphoundecaprenol  (cytosol)
   Genes: 863767.5.peg.2531

4. UDP-N-acetyl-D-glucosamine 2-epimerase (Hydrolysis), EC 3.2.1.183, 5.1.3.14, 5.1.3.7
   Water + UDP-N-acetyl-alpha-D-glucosamine(2-) ⇌ proton + UDP + N-acetyl-D-mannosamine  (cytosol)
   Genes: 863767.5.peg.2548

5. N-acetyl-D-mannosamine kinase, EC 2.7.1.60
   ATP + N-acetyl-D-mannosamine → proton + ADP + N-acetyl-D-mannosamine 6-phosphate(2-)  (cytosol)
   Genes: 863767.5.peg.2824 or 863767.5.peg.2795

6. N-acetylmannosamine 6-phosphate epimerase, EC 5.1.3.9
   N-acetyl-D-mannosamine 6-phosphate(2-) ⇌ N-acetyl-D-glucosamine 6-phosphate(2-)  (cytosol)
   Genes: 863767.5.peg.2829

7. N-acetylglucosamine-6-phosphate deacetylase, EC 3.5.1.25
   Water + N-acetyl-D-glucosamine 6-phosphate(2-) → acetate + D-Glucosamine 6-phosphate  (cytosol)
   Genes: 863767.5.peg.2173 or 863767.5.peg.1006

8. glucosamine-6-phosphate deaminase, EC 3.5.99.6
   Water + D-Glucosamine 6-phosphate → Ammonium + D-Fructose 6-phosphate  (cytosol)
   Genes: 863767.5.peg.924 or 863767.5.peg.2750 or 863767.5.peg.1007 or 863767.5.peg.2365

9. glutamine-fructose-6-phosphate transaminase, EC 2.6.1.16
   L-glutamine + D-Fructose 6-phosphate → L-glutamate(1-) + D-Glucosamine 6-phosphate  (cytosol)
   Genes: 863767.5.peg.2058 or 863767.5.peg.2059 or 863767.5.peg.788 or 863767.5.peg.41

10. UDP-N-acetylglucosamine 4-epimerase, EC 5.1.3.2, 5.1.3.7
   UDP-N-acetyl-alpha-D-glucosamine(2-) ⇌ UDP-N-acetyl-D-galactosamine(2-)  (cytosol)
   Genes: 863767.5.peg.2487

11. UDP-N-acetylglucosamine 1-carboxyvinyltransferase (EC 2.5.1.7)
   UDP-N-acetyl-alpha-D-glucosamine(2-) + Phosphoenolpyruvate ⇌ hydrogenphosphate + UDP-N-acetyl-3-O-(1-carboxyvinyl)-D-glucosamine  (cytosol)
   Genes: 863767.5.peg.2536 or 863767.5.peg.2563

Genes: 863767.5.peg.2173, 863767.5.peg.1006, 863767.5.peg.2829, 863767.5.peg.2824, 863767.5.peg.2795, 863767.5.peg.924, 863767.5.peg.2750, 863767.5.peg.1007, 863767.5.peg.2365, 863767.5.peg.2058, 863767.5.peg.2059, 863767.5.peg.788, 863767.5.peg.41, 863767.5.peg.2531, 863767.5.peg.2548, 863767.5.peg.2487, 863767.5.peg.2536, 863767.5.peg.2563, 863767.5.peg.200

Subsystem: Aminosugar metabolism